Organism: Mus musculus
Category: Metabolite Pathway / Metabolic

Summary:
A triglyceride (TG, triacylglycerol, TAG, or triacylglyceride) is an ester derived from glycerol and three fatty acids. Triglycerides are the main constituents of body fat in humans and other animals, as well as vegetable fat. They are also present in the blood to enable the bidirectional transference of adipose fat and blood glucose from the liver, and are a major component of human skin oils. (Wikipedia) De novo biosynthesis of triglycerides is also known as the phosphatidic acid pathway, and it is mainly associated with the liver and adipose tissue. All membrane-localized enzymes are coloured dark green in the image. First, dihydroxyacetone phosphate (or glycerone phosphate) from glycolysis is used by the cytosolic enzyme glycerol-3-phosphate dehydrogenase [NAD(+)] to synthesize sn-glycerol 3-phosphate. Second, the mitochondrial outer membrane enzyme glycerol-3-phosphate acyltransferase esterifies an acyl-group to the sn-1 position of sn-glycerol 3-phosphate to form 1-acyl-sn-glycerol 3-phosphate (lysophosphatidic acid or LPA). The next three steps are localized to the endoplasmic reticulum membrane. The enzyme 1-acyl-sn-glycerol-3-phosphate acyltransferase converts LPA into phosphatidic acid (1,2-diacyl-sn-glycerol 3-phosphate) by esterifying an acyl-group to the sn-2 position of the glycerol backbone. Next, magnesium-dependent phosphatidate phosphatase catalyzes the conversion of phosphatidic acid into diacylglycerol. Last, the enzyme diacylglycerol O-acyltransferase synthesizes triacylglycerol from diacylglycerol and a fatty acyl-CoA.

Reactions among these elements:
1. Dihydroxyacetone phosphate + NADH => Glycerol 3-phosphate + NAD; catalyst: Glycerol-3-phosphate dehydrogenase [NAD(+)], cytoplasmic (Gpd1)
2. Heneicosanoyl-CoA + Glycerol 3-phosphate => Coenzyme A + LysoPA(21:0/0:0); catalyst: Glycerol-3-phosphate acyltransferase (Gpam)
3. LysoPA(21:0/0:0) + Isohexadecanoyl-CoA => Coenzyme A + PA(21:0/i-16:0); catalyst: 1-Acyl-sn-glycerol-3-phosphate acyltransferase (Agpat2)
4. PA(21:0/i-16:0) + Water => DG(21:0/i-16:0/0:0) + Phosphate; catalyst: Phosphatidate phosphatase (Lpin1)
5. DG(21:0/i-16:0/0:0) + Stearoyl-CoA => TG(21:0/i-16:0/18:0) + Coenzyme A; catalyst: Diacylglycerol O-acyltransferase

Proteins:
Glycerol-3-phosphate dehydrogenase [NAD(+)], cytoplasmic (Gpd1, P13707); Glycerol-3-phosphate dehydrogenase [NAD(+)], cytoplasmic (Gpd1, Q5DTS5); Glycerol-3-phosphate acyltransferase; 1-acyl-sn-glycerol-3-phosphate acyltransferase

Genes in the diagram:
Gpam, Agpat1, Lpin1, Dgat1

Metabolites:
Coenzyme A; DG(21:0/i-16:0/0:0); Dihydroxyacetone phosphate; Glycerol 3-phosphate; Heneicosanoyl-CoA; Hydrogen Ion; Isohexadecanoyl-CoA; LysoPA(21:0/0:0); NAD; NADH; PA(21:0/i-16:0); Phosphate; Stearoyl-CoA; TG(21:0/i-16:0/18:0); Water

References:
PMID 3027100, PMID 3755721, PMID 3015943, PMID 1721057, PMID 16682971, PMID 16141072, PMID 9299423, PMID 14656967, PMID 15367102, PMID 11792863, PMID 11138012, PMID 9789033

Pathway: De Novo Triacylglycerol Biosynthesis TG(21:0/i-16:0/18:0) (SMP0141841)